wMC1 (hongzhonglu/digital_cell_course): Glycine, serine and threonine metabolism
Organism: Saccharomyces cerevisiae S288C
53 reactions and 36 genes.
The model file names no subsystems; reactions are grouped by the subsystem or pathway that their identifiers have in BiGG, VMH, KEGG or MetaCyc, so a group may be only a fragment of its pathway.

1. 4-hydroxy-L-threonine synthase (No1)
   4-(phosphonooxy)-L-threonine + H2O + 7.93651e-05 prot_P16120 -> 4-hydroxy-L-threonine + phosphate  (cytoplasm)
   Genes: THR4 [YCR053W]

2. alanine glyoxylate aminotransferase (No1)
   glyoxylate + L-alanine + 2.12044e-06 prot_P43567 -> L-glycine + pyruvate  (cytoplasm)
   Genes: AGX1 [YFL030W]

3. glycine hydroxymethyltransferase (reversible) (No1)
   5,10-methylenetetrahydrofolate + H2O + L-glycine + 1.75809e-05 prot_P37291 -> L-serine + THF  (cytoplasm)
   Genes: SHM2 [YLR058C]

4. cystathionine beta-synthase (No1)
   L-homocysteine + L-serine + 1.29199e-05 prot_P32582 -> H2O + L-cystathionine  (cytoplasm)
   Genes: CYS4 [YGR155W]

5. cystathionine g-lyase (No1)
   H2O + L-cystathionine + 0.000153468 prot_P31373 -> 2-oxobutanoate + ammonium + L-cysteine  (cytoplasm)
   Genes: CYS3 [YAL012W]

6. O-succinylhomoserine lyase (L-cysteine) (arm)
   L-cysteine + O-succinyl-L-homoserine -> pmet_r_0815  (cytoplasm)
   Genes: HSU1 [YLL058W] or YML082W or CYS3 [YAL012W]

7. O-succinylhomoserine lyase (L-cysteine) (reversible) (arm)
   H+ + L-cystathionine + succinate -> pmet_r_0815_REV  (cytoplasm)
   Genes: HSU1 [YLL058W] or YML082W or CYS3 [YAL012W]

8. glycine hydroxymethyltransferase (No1)
   L-serine + THF + 1.85185e-05 prot_P37291 -> 5,10-methylenetetrahydrofolate + H2O + L-glycine  (cytoplasm)
   Genes: SHM2 [YLR058C]

9. L-serine deaminase (No1)
   L-serine + 6.94444e-05 prot_P25379 -> ammonium + pyruvate  (cytoplasm)
   Genes: CHA1 [YCL064C]

10. L-serine dehydrogenase (No1)
   L-serine + NADP(+) + 2.52525e-05 prot_Q05016 -> H+ + L-alpha-formylglycine + NADPH  (cytoplasm)
   Genes: ORA1 [YMR226C]

11. tryptophan synthase (indoleglycerol phosphate) (No1)
   1-C-(indol-3-yl)glycerol 3-phosphate + L-serine + 0.0124564 prot_P00931 -> glyceraldehyde 3-phosphate + H2O + L-tryptophan  (cytoplasm)
   Genes: TRP5 [YGL026C]

12. aspartate kinase (No1)
   ATP + L-aspartate + 1.22369e-06 prot_P10869 -> 4-phospho-L-aspartate + ADP  (cytoplasm)
   Genes: HOM3 [YER052C]

13. aspartate-semialdehyde dehydrogenase (No1)
   4-phospho-L-aspartate + H+ + NADPH + 1.46353e-06 prot_P13663 -> L-aspartate 4-semialdehyde + NADP(+) + phosphate  (cytoplasm)
   Genes: HOM2 [YDR158W]

14. homoserine dehydrogenase (NADH) (No1)
   H+ + L-aspartate 4-semialdehyde + NADH + 1.23019e-05 prot_P31116 -> L-homoserine + NAD  (cytoplasm)
   Genes: HOM6 [YJR139C]

15. homoserine kinase (No1)
   ATP + L-homoserine + 6.80828e-06 prot_P17423 -> ADP + H+ + O-phospho-L-homoserine  (cytoplasm)
   Genes: THR1 [YHR025W]

16. threonine synthase (No1)
   H2O + O-phospho-L-homoserine + 6.80828e-08 prot_P16120 -> L-threonine + phosphate  (cytoplasm)
   Genes: THR4 [YCR053W]

17. L-threonine deaminase (No1)
   L-threonine + 2.6455e-05 prot_P25379 -> 2-oxobutanoate + ammonium  (cytoplasm)
   Genes: CHA1 [YCL064C]

18. threonine aldolase (No1)
   L-threonine + 6.45995e-06 prot_P37303 -> acetaldehyde + L-glycine  (cytoplasm)
   Genes: GLY1 [YEL046C]

19. homoserine dehydrogenase (NADP) (No1)
   H+ + L-aspartate 4-semialdehyde + NADPH + 1.23019e-05 prot_P31116 -> L-homoserine + NADP(+)  (cytoplasm)
   Genes: HOM6 [YJR139C]

20. L-allo-threonine dehydrogenase (No1)
   L-allothreonine + NADP(+) + 5.26094e-06 prot_Q05016 -> H+ + L-2-amino-3-oxobutanoate + NADPH  (cytoplasm)
   Genes: ORA1 [YMR226C]

21. L-allo-threonine dehydrogenase (reversible) (No1)
   H+ + L-2-amino-3-oxobutanoate + NADPH + 5.26094e-06 prot_Q05016 -> L-allothreonine + NADP(+)  (cytoplasm)
   Genes: ORA1 [YMR226C]

22. L-allo-threonine aldolase (No1)
   L-allothreonine + 6.45995e-06 prot_P37303 -> acetaldehyde + L-glycine  (cytoplasm)
   Genes: GLY1 [YEL046C]

23. L-threonine deaminase (No1)
   L-threonine [mitochondrion] + 9.67867e-07 prot_P00927 [cytoplasm] -> 2-oxobutanoate [mitochondrion] + ammonium [mitochondrion]
   Genes: ILV1 [YER086W]

24. oxoglutarate dehydrogenase (lipoamide) (No1)
   2-oxoglutarate [mitochondrion] + H+ [mitochondrion] + lipoamide [mitochondrion] + 9.99201e-06 prot_P09624 [cytoplasm] + 9.99201e-06 prot_P19262 [cytoplasm] + 9.99201e-06 prot_P20967 [cytoplasm] -> carbon dioxide [mitochondrion] + S(8)-succinyldihydrolipoamide [mitochondrion]
   Genes: KGD1 [YIL125W] and KGD2 [YDR148C] and LPD1 [YFL018C]

25. oxoglutarate dehydrogenase (dihydrolipoamide S-succinyltransferase) (No1)
   coenzyme A [mitochondrion] + S(8)-succinyldihydrolipoamide [mitochondrion] + 9.99201e-06 prot_P09624 [cytoplasm] + 9.99201e-06 prot_P19262 [cytoplasm] + 9.99201e-06 prot_P20967 [cytoplasm] -> dihydrolipoamide [mitochondrion] + succinyl-CoA [mitochondrion]
   Genes: KGD1 [YIL125W] and KGD2 [YDR148C] and LPD1 [YFL018C]

26. glycine-cleavage complex (lipoamide) (arm)
   dihydrolipoamide + NAD -> pmet_r_0505  (mitochondrion)
   Genes: (GCV3 [YAL044C] and GCV1 [YDR019C] and LPD1 [YFL018C] and GCV2 [YMR189W]) or (KGD2 [YDR148C] and LPD1 [YFL018C] and KGD1 [YIL125W])

27. 5-aminolevulinate synthase (No1)
   H+ [mitochondrion] + L-glycine [mitochondrion] + succinyl-CoA [mitochondrion] + 0.000422155 prot_P09950 [cytoplasm] -> 5-aminolevulinate [mitochondrion] + carbon dioxide [mitochondrion] + coenzyme A [mitochondrion]
   Genes: HEM1 [YDR232W]

28. phosphoglycerate dehydrogenase (arm)
   3-phosphonato-D-glycerate(3-) + NAD -> pmet_r_0891  (cytoplasm)
   Genes: SER3 [YER081W] or SER33 [YIL074C]

29. phosphoglycerate mutase (arm)
   3-phosphonato-D-glycerate(3-) -> pmet_r_0893  (cytoplasm)
   Genes: YOR283W or GPM1 [YKL152C]

30. phosphoserine transaminase (No1)
   3-phospho-hydroxypyruvate + L-glutamate + 0.000111557 prot_P33330 -> 2-oxoglutarate + 3-phospho-serine  (cytoplasm)
   Genes: SER1 [YOR184W]

31. phosphoserine phosphatase (L-serine) (No1)
   3-phospho-serine + H2O + 3.45495e-07 prot_P42941 -> L-serine + phosphate  (cytoplasm)
   Genes: SER2 [YGR208W]

32. pyruvate dehydrogenase (No1)
   coenzyme A [mitochondrion] + NAD [mitochondrion] + pyruvate [mitochondrion] + 3.97393e-06 prot_P09624 [cytoplasm] + 3.97393e-06 prot_P32473 [cytoplasm] + 3.97393e-06 prot_P16387 [cytoplasm] + 3.97393e-06 prot_P16451 [cytoplasm] + 3.97393e-06 prot_P12695 [cytoplasm] -> acetyl-CoA [mitochondrion] + carbon dioxide [mitochondrion] + NADH [mitochondrion]
   Genes: PDB1 [YBR221C] and PDA1 [YER178W] and LPD1 [YFL018C] and PDX1 [YGR193C] and LAT1 [YNL071W]

33. tetrahydrofolate aminomethyltransferase (No1)
   5,10-methenyl-THF [mitochondrion] + H2O [mitochondrion] + 1.6898e-07 prot_P39726 [cytoplasm] + 1.6898e-07 prot_P48015 [cytoplasm] + 1.6898e-07 prot_P09624 [cytoplasm] + 1.6898e-07 prot_P49095 [cytoplasm] -> 5-formyltetrahydrofolic acid [mitochondrion] + H+ [mitochondrion]
   Genes: GCV3 [YAL044C] and GCV1 [YDR019C] and LPD1 [YFL018C] and GCV2 [YMR189W]

34. sedoheptulose bisphosphatase (No1)
   sedoheptulose 1,7-bisphosphate + 6.61376e-05 prot_P36136 -> phosphate + sedoheptulose 7-phosphate  (cytoplasm)
   Genes: SHB17 [YKR043C]

35. PS synthase (1-16:0, 2-16:1), ER membrane (No1)
   CDP-diacylglycerol (1-16:0, 2-16:1) [endoplasmic reticulum membrane] + L-serine [endoplasmic reticulum membrane] + 8.54701e-07 prot_P08456 [cytoplasm] -> H+ [endoplasmic reticulum membrane] + CMP [endoplasmic reticulum membrane] + phosphatidyl-L-serine (1-16:0, 2-16:1) [endoplasmic reticulum membrane]
   Genes: CHO1 [YER026C]

36. PS synthase (1-16:1, 2-16:1), ER membrane (No1)
   CDP-diacylglycerol (1-16:1, 2-16:1) [endoplasmic reticulum membrane] + L-serine [endoplasmic reticulum membrane] + 8.54701e-07 prot_P08456 [cytoplasm] -> H+ [endoplasmic reticulum membrane] + CMP [endoplasmic reticulum membrane] + phosphatidyl-L-serine (1-16:1, 2-16:1) [endoplasmic reticulum membrane]
   Genes: CHO1 [YER026C]

37. PS synthase (1-18:0, 2-16:1), ER membrane (No1)
   CDP-diacylglycerol (1-18:0, 2-16:1) [endoplasmic reticulum membrane] + L-serine [endoplasmic reticulum membrane] + 8.54701e-07 prot_P08456 [cytoplasm] -> H+ [endoplasmic reticulum membrane] + CMP [endoplasmic reticulum membrane] + phosphatidyl-L-serine (1-18:0, 2-16:1) [endoplasmic reticulum membrane]
   Genes: CHO1 [YER026C]

38. PS synthase (1-18:1, 2-16:1), ER membrane (No1)
   CDP-diacylglycerol (1-18:1, 2-16:1) [endoplasmic reticulum membrane] + L-serine [endoplasmic reticulum membrane] + 8.54701e-07 prot_P08456 [cytoplasm] -> H+ [endoplasmic reticulum membrane] + CMP [endoplasmic reticulum membrane] + phosphatidyl-L-serine (1-18:1, 2-16:1) [endoplasmic reticulum membrane]
   Genes: CHO1 [YER026C]

39. PS synthase (1-16:0, 2-18:1), ER membrane (No1)
   CDP-diacylglycerol (1-16:0, 2-18:1) [endoplasmic reticulum membrane] + L-serine [endoplasmic reticulum membrane] + 8.54701e-07 prot_P08456 [cytoplasm] -> H+ [endoplasmic reticulum membrane] + CMP [endoplasmic reticulum membrane] + phosphatidyl-L-serine (1-16:0, 2-18:1) [endoplasmic reticulum membrane]
   Genes: CHO1 [YER026C]

40. PS synthase (1-16:1, 2-18:1), ER membrane (No1)
   CDP-diacylglycerol (1-16:1, 2-18:1) [endoplasmic reticulum membrane] + L-serine [endoplasmic reticulum membrane] + 8.54701e-07 prot_P08456 [cytoplasm] -> H+ [endoplasmic reticulum membrane] + CMP [endoplasmic reticulum membrane] + phosphatidyl-L-serine (1-16:1, 2-18:1) [endoplasmic reticulum membrane]
   Genes: CHO1 [YER026C]

41. PS synthase (1-18:0, 2-18:1), ER membrane (No1)
   CDP-diacylglycerol (1-18:0, 2-18:1) [endoplasmic reticulum membrane] + L-serine [endoplasmic reticulum membrane] + 8.54701e-07 prot_P08456 [cytoplasm] -> H+ [endoplasmic reticulum membrane] + CMP [endoplasmic reticulum membrane] + phosphatidyl-L-serine (1-18:0, 2-18:1) [endoplasmic reticulum membrane]
   Genes: CHO1 [YER026C]

42. PS synthase (1-18:1, 2-18:1), ER membrane (No1)
   CDP-diacylglycerol (1-18:1, 2-18:1) [endoplasmic reticulum membrane] + L-serine [endoplasmic reticulum membrane] + 8.54701e-07 prot_P08456 [cytoplasm] -> H+ [endoplasmic reticulum membrane] + CMP [endoplasmic reticulum membrane] + phosphatidyl-L-serine (1-18:1, 2-18:1) [endoplasmic reticulum membrane]
   Genes: CHO1 [YER026C]

43. phosphoglycerate mutase (reversible) (arm)
   2-phospho-D-glyceric acid -> pmet_r_0893_REV  (cytoplasm)
   Genes: YOR283W or GPM1 [YKL152C]

44. diphosphoglyceromutase (No1)
   1,3-bisphospho-D-glycerate + 4.82253e-07 prot_P00950 -> 2,3-bisphospho-D-glyceric acid + H+  (cytoplasm)
   Genes: GPM1 [YKL152C]

45. diphosphoglyceromutase (reversible) (No1)
   2,3-bisphospho-D-glyceric acid + H+ + 4.82253e-07 prot_P00950 -> 1,3-bisphospho-D-glycerate  (cytoplasm)
   Genes: GPM1 [YKL152C]

46. glycine cleavage system (No1)
   L-glycine [mitochondrion] + NAD [mitochondrion] + THF [mitochondrion] + 1.6898e-07 prot_P39726 [cytoplasm] + 1.6898e-07 prot_P48015 [cytoplasm] + 1.6898e-07 prot_P09624 [cytoplasm] + 1.6898e-07 prot_P49095 [cytoplasm] -> 5,10-methylenetetrahydrofolate [mitochondrion] + ammonium [mitochondrion] + carbon dioxide [mitochondrion] + NADH [mitochondrion]
   Genes: GCV3 [YAL044C] and GCV1 [YDR019C] and LPD1 [YFL018C] and GCV2 [YMR189W]

47. glycine hydroxymethyltransferase (reversible) (No1)
   5,10-methylenetetrahydrofolate [mitochondrion] + H2O [mitochondrion] + L-glycine [mitochondrion] + 1.75809e-05 prot_P37292 [cytoplasm] -> L-serine [mitochondrion] + THF [mitochondrion]
   Genes: SHM1 [YBR263W]

48. glycine hydroxymethyltransferase (No1)
   L-serine [mitochondrion] + THF [mitochondrion] + 1.85185e-05 prot_P37292 [cytoplasm] -> 5,10-methylenetetrahydrofolate [mitochondrion] + H2O [mitochondrion] + L-glycine [mitochondrion]
   Genes: SHM1 [YBR263W]

49. glycine-cleavage complex (lipoamide) (No1)
   H+ [mitochondrion] + L-glycine [mitochondrion] + lipoamide [mitochondrion] + 4.28009e-07 prot_P39726 [cytoplasm] + 4.28009e-07 prot_P48015 [cytoplasm] + 4.28009e-07 prot_P09624 [cytoplasm] + 4.28009e-07 prot_P49095 [cytoplasm] -> carbon dioxide [mitochondrion] + S(8)-aminomethyldihydrolipoamide [mitochondrion]
   Genes: GCV3 [YAL044C] and GCV1 [YDR019C] and LPD1 [YFL018C] and GCV2 [YMR189W]

50. glycine-cleavage system (lipoamide) (No1)
   S(8)-aminomethyldihydrolipoamide [mitochondrion] + THF [mitochondrion] + 1.6898e-07 prot_P39726 [cytoplasm] + 1.6898e-07 prot_P48015 [cytoplasm] + 1.6898e-07 prot_P09624 [cytoplasm] + 1.6898e-07 prot_P49095 [cytoplasm] -> 5,10-methylenetetrahydrofolate [mitochondrion] + ammonium [mitochondrion] + dihydrolipoamide [mitochondrion]
   Genes: GCV3 [YAL044C] and GCV1 [YDR019C] and LPD1 [YFL018C] and GCV2 [YMR189W]

51. glycine-cleavage complex (lipoylprotein) (No1)
   H+ [mitochondrion] + L-glycine [mitochondrion] + lipoylprotein [mitochondrion] + 1.6898e-07 prot_P39726 [cytoplasm] + 1.6898e-07 prot_P48015 [cytoplasm] + 1.6898e-07 prot_P09624 [cytoplasm] + 1.6898e-07 prot_P49095 [cytoplasm] -> carbon dioxide [mitochondrion] + S(8)-aminomethyldihydrolipoylprotein [mitochondrion]
   Genes: GCV3 [YAL044C] and GCV1 [YDR019C] and LPD1 [YFL018C] and GCV2 [YMR189W]

52. glycine-cleavage complex (lipoylprotein) (No1)
   S(8)-aminomethyldihydrolipoylprotein [mitochondrion] + THF [mitochondrion] + 1.6898e-07 prot_P39726 [cytoplasm] + 1.6898e-07 prot_P48015 [cytoplasm] + 1.6898e-07 prot_P09624 [cytoplasm] + 1.6898e-07 prot_P49095 [cytoplasm] -> 5,10-methylenetetrahydrofolate [mitochondrion] + ammonium [mitochondrion] + dihydrolipoylprotein [mitochondrion]
   Genes: GCV3 [YAL044C] and GCV1 [YDR019C] and LPD1 [YFL018C] and GCV2 [YMR189W]

53. glycine-cleavage complex (lipoylprotein) (No1)
   dihydrolipoylprotein [mitochondrion] + NAD [mitochondrion] + 1.6898e-07 prot_P39726 [cytoplasm] + 1.6898e-07 prot_P48015 [cytoplasm] + 1.6898e-07 prot_P09624 [cytoplasm] + 1.6898e-07 prot_P49095 [cytoplasm] -> H+ [mitochondrion] + lipoylprotein [mitochondrion] + NADH [mitochondrion]
   Genes: GCV3 [YAL044C] and GCV1 [YDR019C] and LPD1 [YFL018C] and GCV2 [YMR189W]

Genes: THR4, HEM1, AGX1, HOM3, HOM2, CYS4, CYS3, GPM1, GCV3, GCV1, LPD1, GCV2, SHM2, SHM1, KGD2, KGD1, HOM6, THR1, GLY1, ORA1, CHA1, ILV1, HSU1, YML082W, SER3, SER33, YOR283W, SER2, SER1, PDB1, PDA1, PDX1, LAT1, TRP5, SHB17, CHO1